A KEGG organism pathway
Organism: Lactococcus sp. KTH0-1S (Prokaryotes > Bacteria > Bacilli > Lactococcus)
Projected from a reference pathway through KEGG orthologs, so not all of it need apply to this organism.
Only part of this genome's gene assignments is listed here.

## Genes
  ligA (ACRYLU_02090): DNA ligase (NAD+) [K01972; EC 6.5.1.2]
  polA (ACRYLU_10935): DNA polymerase I [K02335; EC 2.7.7.7]
  mutY (ACRYLU_04305): A/G-specific adenine glycosylase [K03575; EC 3.2.2.31]
  recJ (ACRYLU_03145): single-stranded-DNA-specific exonuclease [K07462; EC 3.1.-.-]
  mutM (ACRYLU_01775): formamidopyrimidine-DNA glycosylase [K10563; EC 3.2.2.23, 4.2.99.18]
  nth (ACRYLU_05205): endonuclease III [K10773; EC 3.2.2.-, 4.2.99.18]

This pathway is Base excision repair - Lactococcus sp. KTH0-1S.
KEGG pathway lakt03410
Class: Genetic Information Processing > Replication and repair

Base excision repair (BER) is the predominant DNA damage repair pathway for the processing of small base lesions, derived from oxidation and alkylation damages. BER is normally defined as DNA repair initiated by lesion-specific DNA glycosylases and completed by either of the two sub-pathways: short-patch BER where only one nucleotide is replaced and long-patch BER where 2-13 nucleotides are replaced. Each sub-pathway of BER relies on the formation of protein complexes that assemble at the site of the DNA lesion and facilitate repair in a coordinated fashion. This process of complex formation appears to provide an increase in specificity and efficiency to the BER pathway, thereby facilitating the maintenance of genome integrity by preventing the accumulation of highly toxic repair intermediates.
